Cardiolipin Biosynthesis CL(i-15:0/19:0/i-21:0/24:0) (SMP0328361, PW334050)

Organism: Mus musculus
Category: Metabolite Pathway / Metabolic
Propagated by homology from PW247599

Summary:
Cardiolipin (CL) is an important component of the inner mitochondrial membrane where it constitutes about 20% of the total lipid composition. It is essential for the optimal function of numerous enzymes that are involved in mitochondrial energy metabolism (Wikipedia). Cardiolipin biosynthesis occurs mainly in the mitochondria, but there also exists an alternative synthesis route for CDP-diacylglycerol that takes place in the endoplasmic reticulum. This second route may supplement this pathway. All membrane-localized enzymes are coloured dark green in the image. First, dihydroxyacetone phosphate (or glycerone phosphate) from glycolysis is used by the cytosolic enzyme glycerol-3-phosphate dehydrogenase [NAD(+)] to synthesize sn-glycerol 3-phosphate. Second, the mitochondrial outer membrane enzyme glycerol-3-phosphate acyltransferase esterifies an acyl-group to the sn-1 position of sn-glycerol 3-phosphate to form 1-acyl-sn-glycerol 3-phosphate (lysophosphatidic acid or LPA). Third, the enzyme 1-acyl-sn-glycerol-3-phosphate acyltransferase converts LPA into phosphatidic acid (PA or 1,2-diacyl-sn-glycerol 3-phosphate) by esterifying an acyl-group to the sn-2 position of the glycerol backbone. PA is then transferred to the inner mitochondrial membrane to continue cardiolipin synthesis. Fourth, magnesium-dependent phosphatidate cytidylyltransferase catalyzes the conversion of PA into CDP-diacylglycerol. Fifth, CDP-diacylglycerol--glycerol-3-phosphate 3-phosphatidyltransferase synthesizes phosphatidylglycerophosphate (PGP). Sixth, phosphatidylglycerophosphatase and protein-tyrosine phosphatase dephosphorylates PGP to form phosphatidylglycerol (PG). Last, cardiolipin synthase catalyzes the synthesis of cardiolipin by transferring a phosphatidyl group from a second CDP-diacylglycerol to PG. It requires a divalent metal cation cofactor.

Proteins:
Glycerol-3-phosphate dehydrogenase [NAD(+)], cytoplasmic (Gpd1, P13707); Glycerol-3-phosphate dehydrogenase [NAD(+)], cytoplasmic (Gpd1, Q5DTS5); 1-Acyl-sn-glycerol-3-phosphate acyltransferase epsilon (Agpat5, Q9D1E8); 1-acyl-sn-glycerol-3-phosphate acyltransferase epsilon (Agpat5, Q8CGN6); Phosphatidate cytidylyltransferase 2 (Cds2, Q99L43); Phosphatidate cytidylyltransferase 2 (Cds2, Q6NSU1); CDP-diacylglycerol--glycerol-3-phosphate 3-phosphatidyltransferase, mitochondrial (Pgs1, Q8BHF7); CDP-diacylglycerol--glycerol-3-phosphate 3-phosphatidyltransferase, mitochondrial (Pgs1, Q8R4R7); Phosphatidylglycerophosphatase and protein-tyrosine phosphatase 1 (Ptpmt1, Q66GT5); Phosphatidylglycerophosphatase and protein-tyrosine phosphatase 1 (Ptpmt1, Q9D622); Glycerol-3-phosphate acyltransferase; Cardiolipin synthase

Genes in the diagram:
Gpam, Crls1

Metabolites:
Coenzyme A; Cytidine monophosphate; Cytidine triphosphate; Dihydroxyacetone phosphate; Glycerol 3-phosphate; Hydrogen Ion; Isopentadecanoyl-CoA; LysoPA(i-15:0/0:0); NAD; NADH; Nonadecanoyl-CoA; PG(16:0/16:0); Phosphate; Pyrophosphate; Water

Reactions among these elements:
1. Dihydroxyacetone phosphate + NADH => Glycerol 3-phosphate + NAD; enzyme: Glycerol-3-phosphate dehydrogenase [NAD(+)], cytoplasmic (Gpd1)
2. Isopentadecanoyl-CoA + Glycerol 3-phosphate => Coenzyme A + LysoPA(i-15:0/0:0); enzyme: Glycerol-3-phosphate acyltransferase

References:
PMID 3027100, PMID 3755721, PMID 3015943, PMID 1721057, PMID 16682971, PMID 16141072